Cardiolipin Biosynthesis CL(22:5(4Z,7Z,10Z,13Z,16Z)/18:4(6Z,9Z,12Z,15Z)/14:0/16:1(9Z)) (SMP0708259)

Organism: Rattus norvegicus
Category: Metabolite Pathway / Metabolic

Summary:
Cardiolipin (CL) is an important component of the inner mitochondrial membrane where it constitutes about 20% of the total lipid composition. It is essential for the optimal function of numerous enzymes that are involved in mitochondrial energy metabolism (Wikipedia). Cardiolipin biosynthesis occurs mainly in the mitochondria, but there also exists an alternative synthesis route for CDP-diacylglycerol that takes place in the endoplasmic reticulum. This second route may supplement this pathway. All membrane-localized enzymes are coloured dark green in the image. First, dihydroxyacetone phosphate (or glycerone phosphate) from glycolysis is used by the cytosolic enzyme glycerol-3-phosphate dehydrogenase [NAD(+)] to synthesize sn-glycerol 3-phosphate. Second, the mitochondrial outer membrane enzyme glycerol-3-phosphate acyltransferase esterifies an acyl-group to the sn-1 position of sn-glycerol 3-phosphate to form 1-acyl-sn-glycerol 3-phosphate (lysophosphatidic acid or LPA). Third, the enzyme 1-acyl-sn-glycerol-3-phosphate acyltransferase converts LPA into phosphatidic acid (PA or 1,2-diacyl-sn-glycerol 3-phosphate) by esterifying an acyl-group to the sn-2 position of the glycerol backbone. PA is then transferred to the inner mitochondrial membrane to continue cardiolipin synthesis. Fourth, magnesium-dependent phosphatidate cytidylyltransferase catalyzes the conversion of PA into CDP-diacylglycerol. Fifth, CDP-diacylglycerol--glycerol-3-phosphate 3-phosphatidyltransferase synthesizes phosphatidylglycerophosphate (PGP). Sixth, phosphatidylglycerophosphatase and protein-tyrosine phosphatase dephosphorylates PGP to form phosphatidylglycerol (PG). Last, cardiolipin synthase catalyzes the synthesis of cardiolipin by transferring a phosphatidyl group from a second CDP-diacylglycerol to PG. It requires a divalent metal cation cofactor.

References:
PMID 15057822, PMID 22673903, PMID 15489334, PMID 15632090